One subsystem of 936153.3 (emmamglass/PATHGENN), a genome-scale metabolic model of Enterococcus faecalis 62: 4 reactions and 4 genes.
The model file names no subsystems; reactions are grouped by the subsystem or pathway that their identifiers have in BiGG, VMH, KEGG or MetaCyc, so a group may be only a fragment of its pathway.
The model names genes by KEGG entries, such as efl:EF62_1273. These are probably homologs, not this organism's own genes.

1. 3,4-Dihydroxyphenylglycolaldehyde Reductase, EC 1.1.1.1
   3,4-Dihydroxymandelaldehyde + NADH + H+ ⇌ 3,4-Dihydroxyphenylethyleneglycol + NAD  (cytosol)
   Genes: efl:EF62_1273 or btw:BF38_4662 or efn:DENG_00115

2. 5-carboxymethyl-2-hydroxymuconic-semialdehyde:NAD+ oxidoreductase, EC 1.1.1.312, 1.2.1.45, 1.2.1.60
   5-Carboxymethyl-2-hydroxymuconic semialdehyde + H2O + NAD ⇌ 5-Carboxymethyl-2-hydroxymuconate + NADH + 2 H+  (cytosol)
   Genes: aaw:AVL56_08855

3. 5-Carboxymethyl-2-hydroxymuconic-semialdehyde:NADP+ oxidoreductase, EC 1.1.1.312, 1.2.1.45
   H2O + NADP + 5-Carboxymethyl-2-hydroxymuconic semialdehyde ⇌ NADPH + 2 H+ + 5-Carboxymethyl-2-hydroxymuconate  (cytosol)
   Genes: aaw:AVL56_08855

4. L-Tyrosine Phenol-Lyase (Deaminating; Pyruvate-Forming), EC 4.1.99.2
   H2O + L-Tyrosine → Phenol + NH3 + Pyruvate  (cytosol)

Genes: efl:EF62_1273, btw:BF38_4662, efn:DENG_00115, aaw:AVL56_08855

Subsystem: Tyrosine metabolism